Cardiolipin Biosynthesis CL(10:0/11:0/i-12:0/i-17:0) (SMP0598085)

Organism: Rattus norvegicus
Category: Metabolite Pathway / Metabolic
Propagated by homology from SMP0176251

Description:
Cardiolipin (CL) is an important component of the inner mitochondrial membrane where it constitutes about 20% of the total lipid composition. It is essential for the optimal function of numerous enzymes that are involved in mitochondrial energy metabolism (Wikipedia). Cardiolipin biosynthesis occurs mainly in the mitochondria, but there also exists an alternative synthesis route for CDP-diacylglycerol that takes place in the endoplasmic reticulum. This second route may supplement this pathway. All membrane-localized enzymes are coloured dark green in the image. First, dihydroxyacetone phosphate (or glycerone phosphate) from glycolysis is used by the cytosolic enzyme glycerol-3-phosphate dehydrogenase [NAD(+)] to synthesize sn-glycerol 3-phosphate. Second, the mitochondrial outer membrane enzyme glycerol-3-phosphate acyltransferase esterifies an acyl-group to the sn-1 position of sn-glycerol 3-phosphate to form 1-acyl-sn-glycerol 3-phosphate (lysophosphatidic acid or LPA). Third, the enzyme 1-acyl-sn-glycerol-3-phosphate acyltransferase converts LPA into phosphatidic acid (PA or 1,2-diacyl-sn-glycerol 3-phosphate) by esterifying an acyl-group to the sn-2 position of the glycerol backbone. PA is then transferred to the inner mitochondrial membrane to continue cardiolipin synthesis. Fourth, magnesium-dependent phosphatidate cytidylyltransferase catalyzes the conversion of PA into CDP-diacylglycerol. Fifth, CDP-diacylglycerol--glycerol-3-phosphate 3-phosphatidyltransferase synthesizes phosphatidylglycerophosphate (PGP). Sixth, phosphatidylglycerophosphatase and protein-tyrosine phosphatase dephosphorylates PGP to form phosphatidylglycerol (PG). Last, cardiolipin synthase catalyzes the synthesis of cardiolipin by transferring a phosphatidyl group from a second CDP-diacylglycerol to PG. It requires a divalent metal cation cofactor.

References:
PMID 15057822, PMID 22673903, PMID 15489334, PMID 15632090